Polyketide sugar unit biosynthesis - Halomonas sp. NyZ770
KEGG pathway hany00523
Organism: Halomonas sp. NyZ770 (Prokaryotes > Bacteria > other Gammaproteobacteria > Halomonas)
Genes are placed on KEGG's reference pathway by orthology. The organism may not use every step.
Only part of this genome's gene assignments is listed here.
Class: Metabolism > Metabolism of terpenoids and polyketides

dTDP-L-Rha biosynthesis, Glc-1P => dTDP-L-Rha (module M00793, complete in this genome)
1. D-Glucose 1-phosphate => dTDP-glucose. dTTP + D-Glucose 1-phosphate <=> Diphosphate + dTDP-glucose (R02328, EC 2.7.7.24). Catalysed by glucose-1-phosphate thymidylyltransferase: rfbA (LG409_06145).
2. dTDP-glucose => dTDP-4-oxo-6-deoxy-D-glucose. dTDP-glucose <=> dTDP-4-oxo-6-deoxy-D-glucose + H2O (R06513, EC 4.2.1.46). Catalysed by dTDP-glucose 4,6-dehydratase: rfbB (LG409_06130).
3. dTDP-4-oxo-6-deoxy-D-glucose <=> dTDP-4-dehydro-beta-L-rhamnose (R06514, EC 5.1.3.13). Catalysed by dTDP-4-dehydrorhamnose 3,5-epimerase: rfbC (LG409_06150).
4. dTDP-4-dehydro-beta-L-rhamnose => dTDP-L-rhamnose. Reaction R02777.

Modules complete in this genome
  dTDP-L-Rha biosynthesis, Glc-1P => dTDP-L-Rha (M00793)
